Phenylalanine, tyrosine and tryptophan biosynthesis in Gardnerella vaginalis
Subsystem of 2702.336 (emmamglass/bacterialvaginosis_interactions), a genome-scale metabolic model of Gardnerella vaginalis. It holds 16 reactions and 14 genes.
The model file names no subsystems; reactions are grouped by the subsystem or pathway that their identifiers have in BiGG, VMH, KEGG or MetaCyc, so a group may be only a fragment of its pathway.
Gene identifiers with a prefix, such as gva:HMPREF0424_0911, appear to be sequence matches in KEGG and can belong to other species.

1. Shikimate 5-Dehydrogenase (rxn27110_c), EC 1.1.1.25, 1.1.1.282
   NADP + Shikimate <=> NADPH + H+ + 3-Dehydroshikimate  (cytosol)
   Genes: gva:HMPREF0424_0911 or ptp:RCA23_c30470

2. 3-DEHYDROQUINATE-DEHYDRATASE-RXN (rxn30580_c), EC 4.2.1.10
   5-Dehydroquinate <=> H2O + 3-Dehydroshikimate  (cytosol)
   Genes: gva:HMPREF0424_0381

3. L-Arogenate hydro-lyase (decarboxylating) (rxn19253_c), EC 4.2.1.51, 4.2.1.91
   Pretyrosine + H+ => L-Phenylalanine + H2O + CO2  (cytosol)
   Genes: gva:HMPREF0424_0482 or vfi:VF_1270 or bbay:A4V04_08065

4. ATP:shikimate 3-phosphotransferase (rxn38710_c), EC 2.7.1.71
   ATP + Shikimate <=> ADP + H+ + 3-phosphoshikimate  (cytosol)
   Genes: gva:HMPREF0424_0380

5. 3-Phosphoshikimate 1-Carboxyvinyltransferase (rxn33166_c), EC 2.5.1.19
   Phosphoenolpyruvate + 3-phosphoshikimate => 5-O--1-Carboxyvinyl-3-phosphoshikimate + Phosphate  (cytosol)
   Genes: gva:HMPREF0424_0622

6. Chorismate Synthase (rxn32460_c), EC 4.2.3.5
   5-O--1-Carboxyvinyl-3-phosphoshikimate => Phosphate + Chorismate  (cytosol)
   Genes: gva:HMPREF0424_0379

7. Chorismate Mutase (rxn33299_c), EC 5.4.99.5
   Chorismate => Prephenate  (cytosol)
   Genes: gva:HMPREF0424_0482 or gva:HMPREF0424_0113

8. Prephenate Dehydrogenase (rxn33078_c), EC 1.3.1.12
   NAD + Prephenate => NADH + CO2 + p-hydroxyphenylpyruvate  (cytosol)
   Genes: gva:HMPREF0424_0483

9. Prephenate Dehydratase (rxn33346_c), EC 4.2.1.51, 4.2.1.91
   H+ + Prephenate => Phenylpyruvate + H2O + CO2  (cytosol)
   Genes: gva:HMPREF0424_0482 or vfi:VF_1270 or bbay:A4V04_08065

10. ANPRT (rxn38274_c), EC 2.4.2.18
   Anthranilate + PRPP => N-5-phosphoribosyl-anthranilate + PPi + H+  (cytosol)
   Genes: daa:AKL17_1428

11. N-(5-Phospho-beta-D-ribosyl)anthranilate ketol-isomerase (rxn02508_c), EC 5.3.1.24
   N-5-phosphoribosyl-anthranilate <=> 1-(2-carboxyphenylamino)-1-deoxyribulose 5-phosphate  (cytosol)

12. 1-(2-Carboxyphenylamino)-1-Deoxy-D-Ribulose-5-Phosphate Carboxy-Lyase(Cyclizing) (rxn02507_c), EC 4.1.1.48
   1-(2-carboxyphenylamino)-1-deoxyribulose 5-phosphate + H+ => H2O + CO2 + Indoleglycerol phosphate  (cytosol)

13. (1S,2R)-1-C-(Indol-3-Yl)Glycerol 3-Phosphate D-Glyceraldehyde-3-Phosphate-Lyase (rxn33281_c), EC 4.1.2.8, 4.2.1.20
   Indoleglycerol phosphate <=> indol + Glyceraldehyde3-phosphate  (cytosol)
   Genes: gva:HMPREF0424_1349

14. L-Serine hydro-lyase (adding indoleglycerol-phosphate) (rxn30979_c), EC 4.2.1.122, 4.2.1.20
   L-Serine + indol => L-Tryptophan + H2O  (cytosol)
   Genes: gva:HMPREF0424_1349

15. Dahpsyn-Rxn.N (rxn38069_c), EC 2.5.1.54, 4.1.2.15
   H2O + Phosphoenolpyruvate + D-Erythrose4-phosphate => Phosphate + DAHP  (cytosol)
   Genes: gva:HMPREF0424_0218

16. 3-Dehydroquinate-Synthase-Rxn.D (rxn32559_c), EC 4.2.3.4
   DAHP => 5-Dehydroquinate + Phosphate  (cytosol)
   Genes: gva:HMPREF0424_0380